One subsystem of Escherichia coli K12 SEED model (ModelSEED/ProjectNotebooks), a genome-scale metabolic model of Escherichia coli K-12: 9 reactions and 10 genes.
The model file names no subsystems; reactions are grouped by the subsystem or pathway that their identifiers have in BiGG, VMH, KEGG or MetaCyc, so a group may be only a fragment of its pathway.

- Chorismate => Pyruvate + 4-Hydroxybenzoate in the cytosol. chorismate pyruvate-lyase (4-hydroxybenzoate-forming) (EC 4.1.3.40), encoded by peg.3949.
- 4-Hydroxybenzoate + Farnesylfarnesylgeraniol => PPi + 3-Octaprenyl-4-hydroxybenzoate in the cytosol. Hydroxybenzoate octaprenyltransferase (EC 2.5.1.-), encoded by peg.3950.
- H+ + 3-Octaprenyl-4-hydroxybenzoate => CO2 + 2-Octaprenylphenol in the cytosol. Octaprenyl-hydroxybenzoate decarboxylase (EC 4.1.1.-), encoded by (peg.3769) or (peg.2285).
- Chorismate <=> Isochorismate in the cytosol. Chorismate hydroxymutase (EC 5.4.4.2), encoded by peg.2239.
- Chorismate <=> Isochorismate in the cytosol. Chorismate hydroxymutase (EC 5.4.4.2), encoded by peg.2239.
- S-Adenosyl-L-methionine + 2-Octaprenyl-6-hydroxyphenol => S-Adenosyl-homocysteine + H+ + 2-Octaprenyl-6-methoxyphenol in the cytosol. 2-octaprenyl-6-hydroxyphenol methylase (EC 2.1.1.64), encoded by peg.2205.
- SHCHC => H2O + Succinylbenzoate in the cytosol. O-succinylbenzoate-CoA synthase (EC 4.2.1.-), encoded by peg.2235.
- ATP + CoA + H+ + Succinylbenzoate => PPi + AMP + Succinylbenzoyl-CoA in the cytosol. O-Succinylbenzoate:CoA ligase (AMP-forming) (EC 6.2.1.26), encoded by peg.2234.
- 2-Oxoglutarate + L-Tyrosine <=> L-Glutamate + p-hydroxyphenylpyruvate in the cytosol. L-Tyrosine:2-oxoglutarate aminotransferase (EC 2.6.1.1), encoded by (peg.3964) or (peg.913).

Subsystem: Ubiquinone and other terpenoid-quinone biosynthesis